One subsystem of AGORA2 Helicobacter pylori GAM119Bi, a genome-scale metabolic model of Helicobacter pylori GAM119Bi, version 2.01: 10 reactions and 10 genes.
Reactions are grouped by the subsystem they have in other AGORA2 strains.

1. L-alanine dehydrogenase, EC 1.4.1.1
   L-alanine + H2O + NAD+ -> H+ + NADH + Ammonium + Pyruvate  (cytoplasm)
   Genes: 1159028.3.966.peg

2. Alanine Racemase, EC 5.1.1.1
   L-alanine <-> D-alanine  (cytoplasm)
   Genes: 1159028.3.258.peg

3. D-alanine--D-alanine ligase (EC 6.3.2.4)
   2 D-alanine + ATP -> ADP + D-Alanyl-D-alanine + H+ + phosphate  (cytoplasm)

4. D-Amino acid dehydrogenase, EC 1.4.99.1
   D-alanine + FAD + H2O -> FADH2 + Ammonium + Pyruvate  (cytoplasm)
   Genes: HMPREF1400_RS08735

5. Argininosuccinate Lyase, EC 4.3.2.1
   N(omega)-(L-Arginino)succinate <-> L-arginine + Fumarate  (cytoplasm)
   Genes: 1159028.3.581_25.peg

6. L Aspartate ammonia ligase ADP forming, irreversible
   L-aspartate + ATP + Ammonium -> ADP + L-asparagine + H+ + phosphate  (cytoplasm)
   Genes: WP_001936255.1

7. L-Asparagine:hydroxylamine gamma-aspartyltransferase
   L-asparagine + H+ + Hydroxylamine <-> L-Aspartylhydroxamate + Ammonium  (cytoplasm)
   Genes: WP_000117403.1

8. L-Asparagine Amidohydrolase / Cyanoamino Acid Metabolism / Nitrogen Metabolism Ec:3.5.1.1 Ec:3.5.1.38
   L-asparagine + H2O -> L-aspartate + Ammonium  (cytoplasm)
   Genes: 1159028.3.540_15.peg

9. L-aspartase, EC 4.3.1.1
   L-aspartate -> Fumarate + Ammonium  (cytoplasm)
   Genes: WP_001217501.1 or HMPREF1400_RS06875

10. Aspartate Transaminase, EC 2.6.1.1
   2-Oxoglutarate + L-aspartate <-> L-glutamate + Oxaloacetate  (cytoplasm)
   Genes: 1159028.3.1009.peg

Genes: 1159028.3.966.peg, 1159028.3.258.peg, 1159028.3.581_25.peg, WP_001936255.1, WP_001217501.1, HMPREF1400_RS06875, 1159028.3.1009.peg, HMPREF1400_RS08735, WP_000117403.1, 1159028.3.540_15.peg

Subsystem: Alanine and aspartate metabolism